One subsystem of AGORA 1.03 Bacteroides sp. 1_1_30, a genome-scale metabolic model of Bacteroides sp. 1_1_30: 18 reactions and 4 genes.

reaction | equation | compartment | EC | gene rule | PMID
Hydrolysis of L-alanyl-L-aspartate | L-alanyl-L-aspartate + Water <=> L-alanine + L-aspartate(1-) | cytosol | - | (457387.3.peg.2005 and 457387.3.peg.3329) or (457387.3.peg.5125 and 457387.3.peg.5189) | -
Hydrolysis of L-alanyl-L-glutamine | L-alanyl-L-glutamine + Water <=> L-alanine + L-glutamine | cytosol | - | (457387.3.peg.2005 and 457387.3.peg.3329) or (457387.3.peg.5125 and 457387.3.peg.5189) | -
Hydrolysis of L-alanyl-L-glutamate | L-alanyl-L-glutamate + Water <=> L-alanine + L-glutamate(1-) | cytosol | - | (457387.3.peg.2005 and 457387.3.peg.3329) or (457387.3.peg.5125 and 457387.3.peg.5189) | -
Hydrolysis of L-alanylglycine | L-alanylglycine + Water <=> L-alanine + Glycine | cytosol | - | (457387.3.peg.2005 and 457387.3.peg.3329) or (457387.3.peg.5125 and 457387.3.peg.5189) | -
Hydrolysis of L-alanyl-L-histidine | L-alanyl-L-histidine + Water <=> L-alanine + L-histidine | cytosol | - | (457387.3.peg.2005 and 457387.3.peg.3329) or (457387.3.peg.5125 and 457387.3.peg.5189) | -
Hydrolysis of L-alanyl-L-leucine | L-alanyl-L-leucine + Water <=> L-alanine + L-leucine | cytosol | - | (457387.3.peg.2005 and 457387.3.peg.3329) or (457387.3.peg.5125 and 457387.3.peg.5189) | -
Hydrolysis of L-alanyl-L-threonine | L-alanyl-L-threonine + Water <=> L-alanine + L-threonine | cytosol | - | (457387.3.peg.2005 and 457387.3.peg.3329) or (457387.3.peg.5125 and 457387.3.peg.5189) | -
Hydrolysis of L-methionyl-L-alanine | Water + L-methionyl-L-alanine <=> L-alanine + L-methionine | cytosol | - | (457387.3.peg.2005 and 457387.3.peg.3329) or (457387.3.peg.5125 and 457387.3.peg.5189) | -
Hydrolysis of Glycyl-L-methionine | Glycyl-L-methionine + Water <=> Glycine + L-methionine | cytosol | - | (457387.3.peg.2005 and 457387.3.peg.3329) or (457387.3.peg.5125 and 457387.3.peg.5189) | -
Hydrolysis of Glycyl-L-asparagine | Glycyl-L-asparagine + Water <=> L-asparagine + Glycine | cytosol | - | (457387.3.peg.2005 and 457387.3.peg.3329) or (457387.3.peg.5125 and 457387.3.peg.5189) | -
Hydrolysis of Glycyl-L-aspartate | Glycyl-L-aspartate + Water <=> L-aspartate(1-) + Glycine | cytosol | - | (457387.3.peg.2005 and 457387.3.peg.3329) or (457387.3.peg.5125 and 457387.3.peg.5189) | -
Hydrolysis of Glycyl-L-glutamine | Glycyl-L-glutamine + Water <=> L-glutamine + Glycine | cytosol | - | (457387.3.peg.2005 and 457387.3.peg.3329) or (457387.3.peg.5125 and 457387.3.peg.5189) | -
Hydrolysis of Glycyl-L-glutamate | Glycyl-L-glutamate + Water <=> L-glutamate(1-) + Glycine | cytosol | - | (457387.3.peg.2005 and 457387.3.peg.3329) or (457387.3.peg.5125 and 457387.3.peg.5189) | -
Hydrolysis of Glycylleucine | Glycylleucine + Water <=> Glycine + L-leucine | cytosol | 3.4.11.2 | (457387.3.peg.2005 and 457387.3.peg.3329) or (457387.3.peg.5125 and 457387.3.peg.5189) | -
Hydrolysis of Glycylphenylalanine | Glycylphenylalanine + Water <=> Glycine + L-phenylalanine | cytosol | 3.4.11.2, 3.4.13 | (457387.3.peg.2005 and 457387.3.peg.3329) or (457387.3.peg.5125 and 457387.3.peg.5189) | -
Hydrolysis of Prolylglycine | Glycylproline + Water <=> Glycine + L-proline | cytosol | 3.4.13.18 | (457387.3.peg.2005 and 457387.3.peg.3329) or (457387.3.peg.5125 and 457387.3.peg.5189) | -
Hydrolysis of Glycyl-L-tyrosine | Glycyl-L-tyrosine + Water <=> Glycine + L-tyrosine | cytosol | - | (457387.3.peg.2005 and 457387.3.peg.3329) or (457387.3.peg.5125 and 457387.3.peg.5189) | -
Gly-Cys aminopeptidase | Gly-Cys + Water => L-cysteine + Glycine | cytosol | - | (457387.3.peg.2005 and 457387.3.peg.3329) or (457387.3.peg.5125 and 457387.3.peg.5189) | -

Genes: 457387.3.peg.2005, 457387.3.peg.3329, 457387.3.peg.5125, 457387.3.peg.5189

Subsystem: Peptide metabolism